One subsystem of akk_GCF_018847135.1 (Zhangjyfree/fast-mic-manuscript), a genome-scale metabolic model of an organism or community that the file does not name: 7 reactions and 1 gene.

1. fumarate reductase, EC 1.3.5.1
   Fumarate + Menaquinol 8 => Succinate + Menaquinone 8  (cytosol)
   Genes: NZ_CP072025_1_1238

2. fumarate reductase complex (i.e. FRD, involved in anaerobic respiration, repressed in aerobic respiration), EC 1.3.5.1
   Succinate + Ubiquinone-8 => Fumarate + Ubiquinol-8  (cytosol)
   Genes: NZ_CP072025_1_1238

3. fumarate reductase, EC 1.3.5.1
   Fumarate + 2-Demethylmenaquinol 8 => Succinate + 2-Demethylmenaquinone 8  (cytosol)
   Genes: NZ_CP072025_1_1238

4. Succinic dehydrogenase, EC 1.3.5.1
   Succinate + Ubiquinone-6 => Fumarate + Ubiquinol-6  (cytosol)
   Genes: NZ_CP072025_1_1238

5. fumarate reductase, EC 1.3.5.1
   Fumarate + Menaquinol6 => Succinate + Menaquinone6  (cytosol)
   Genes: NZ_CP072025_1_1238

6. succinate dehydrogenase (menaquinol 7:0 proton), EC 1.3.5.1
   Fumarate [cytosol] + mql7 [extracellular space] <=> Succinate [cytosol] + Menaquinone 7 [extracellular space]
   Genes: NZ_CP072025_1_1238

7. succinate dehydrogenase (methylmenaquinol 7: 0proton), EC 1.3.5.1
   Fumarate [cytosol] + methymenaquinol 7 [extracellular space] => Succinate [cytosol] + methylmenaquinone 7 [extracellular space]
   Genes: NZ_CP072025_1_1238

Subsystem: glycerol-3-phosphate to fumarate electron transfer